Taurine and hypotaurine metabolism in Legionella pneumophila
Subsystem of 446.995 (emmamglass/PATHGENN), a genome-scale metabolic model of Legionella pneumophila. It holds 4 reactions and 6 genes.
The model file names no subsystems; reactions are grouped by the subsystem or pathway that their identifiers have in BiGG, VMH, KEGG or MetaCyc, so a group may be only a fragment of its pathway.
Identifiers like lpp:lpp2215 are KEGG genes, often of other species, which seem to stand in for this genome's matching genes.

reaction | equation | compartment | EC | gene rule | PMID
Acetyl-Coa:Phosphate Acetyltransferase | Phosphate + Acetyl-CoA ⇌ Acetylphosphate + CoA | cytosol | 2.3.1.8 | lpp:lpp2215 | -
Acetate Kinase (Ec:2.7.2.1) | ATP + Acetate ⇌ ADP + Acetylphosphate | cytosol | 2.7.2.1, 2.7.2.15 | lpf:lpl2188 or achr:C2U31_11105 | -
Taurine, 2-oxoglutarate:O2 oxidoreductase (sulfite-forming) | 2-Oxoglutarate + Taurine + O2 → Aminoacetaldehyde + Sulfite + CO2 + Succinate | cytosol | 1.14.11.17 | paut:Pdca_37940 | -
(5-L-Glutamyl)-Peptide:Taurine 5-Glutamyltransferase | (5-L-Glutamyl)-peptide + Taurine ⇌ 5-Glutamyl-taurine + Peptide | cytosol | 2.3.2.2 | lpc:LPC_2751 or amd:AMED_0106 | -

Genes: lpp:lpp2215, paut:Pdca_37940, lpf:lpl2188, achr:C2U31_11105, lpc:LPC_2751, amd:AMED_0106